felinine and 3-methyl-3-sulfanylbutan-1-ol biosynthesis in an organism or community that the file does not name
Subsystem of Oscillatoria-nigro-viridis (paromita98/RECONSTRUCTION-OF-GENOME-SCALE-METABOLIC-MODEL), a genome-scale metabolic model of an organism or community that the file does not name. It holds 8 reactions and 2 genes.

- H2O + GSH → L-Glutamate + Cys-Gly in the cytosol. glutathione gamma-glutamylaminopeptidase (EC 3.4.19.13), no gene assigned.
- H2O + L-Cysteine → H+ + NH3 + Pyruvate + H2S in the cytosol. L-Cysteine hydrogen-sulfide-lyase (deaminating; pyruvate-forming) (EC 4.4.1.1, 4.4.1.28), encoded by NC_019729_1_3553033_3553962 or NC_019729_1_5587316_5586384.
- H2O + L-Cystine ⇌ NH3 + Pyruvate + Thiocysteine in the cytosol. L-Cystine L-Cysteine-lyase (deaminating) (EC 4.4.1.13, 4.4.1.6, 4.4.1.8), no gene assigned.
- H2O + Cystathionine → NH3 + Pyruvate + Homocysteine in the cytosol. Cystathionine L-homocysteine-lyase (deaminating) (EC 4.4.1.13, 4.4.1.6, 4.4.1.8), no gene assigned.
- H2O + Selenocystathionine → NH3 + Pyruvate + Selenohomocysteine in the cytosol. Selenocystathionine L-homocysteine-lyase (deaminating) (EC 4.4.1.13, 4.4.1.6, 4.4.1.8), no gene assigned.
- H2O + H+ + S-Alkyl-L-cysteine → NH3 + Pyruvate + Alkyl thiol in the cytosol. S-Alkyl-L-cysteine alkylthiol-lyase (deaminating) (EC 4.4.1.13, 4.4.1.6, 4.4.1.8), no gene assigned.
- H2O + H+ + S-Aryl-L-cysteine → NH3 + Pyruvate + RSH in the cytosol. RS-CH2-CH(NH3+)COO- thiol-lyase (deaminating) (EC 4.4.1.13, 4.4.1.6, 4.4.1.8), no gene assigned.
- H2O + (2R)-2-azaniumyl-4-{[(2R)-2-azaniumyl-2-carboxylatoethyl]sulfanyl}butanoate → NH3 + Pyruvate + Homocysteine in the cytosol. L-cystathionine L-homocysteine-lyase (deaminating; pyruvate-forming) (EC 4.4.1.13, 4.4.1.6, 4.4.1.8), no gene assigned.

Genes: NC_019729_1_3553033_3553962, NC_019729_1_5587316_5586384